AGORA2 Escherichia coli KTE104: Zeatin biosynthesis
Organism: Escherichia coli KTE104
3 reactions and 4 genes.

reaction | equation | compartment | EC | gene rule | PMID
2IPDPIPT: 2-Isopentenyl-diphosphate:ATP delta2-isopentenyltransferase | ATP + Dimethylallyl diphosphate + proton <=> Isopentenyladenosine-5-triphosphate + Diphosphate | cytosol | - | WI5_RS08295 or WP_000764750.1 | -
ASAL: O-Acetyl-L-serine acetate-lyase (adding N6-substituted adenine) | O-Acetyl-L-serine + trans-Zeatin <=> Acetate + proton + Lupinate | cytosol | - | WP_001192278.1 or WP_001109185.1 | -
IPDPIPT: 2-Isopentenyl-diphosphate:ADP delta2-isopentenyltransferase | ADP + Dimethylallyl diphosphate + proton <=> Isopnetenyladenosine-5-diphosphate + Diphosphate | cytosol | - | WP_000764750.1 or WI5_RS08295 | -